One subsystem of 2775506928_genes (wtscott31/megasphaera-mjr8396c-gem), a genome-scale metabolic model of an organism or community that the file does not name: 37 reactions and 10 genes.

1. 2-phospho-D-glycerate hydro-lyase (phosphoenolpyruvate-forming), EC 4.2.1.11
   2-Phospho-D-glycerate ⇌ H2O + Phosphoenolpyruvate  (cytosol)
   Genes: 2776381439

2. ATP:pyruvate 2-O-phosphotransferase, EC 2.7.1.40
   H+ + ADP + Phosphoenolpyruvate → Pyruvate + ATP  (cytosol)
   Genes: 2776382082

3. GTP:pyruvate 2-O-phosphotransferase, EC 2.7.1.40
   H+ + Phosphoenolpyruvate + GDP → Pyruvate + GTP  (cytosol)
   Genes: 2776382082

4. CTP:pyruvate 2-O-phosphotransferase, EC 2.7.1.40
   H+ + Phosphoenolpyruvate + CDP → Pyruvate + CTP  (cytosol)
   Genes: 2776382082

5. CTP:D-fructose-6-phosphate 1-phosphotransferase, EC 2.7.1.11
   CTP + D-fructose-6-phosphate → H+ + CDP + D-fructose-1,6-bisphosphate  (cytosol)
   Genes: 2776382220

6. D-fructose-1,6-bisphosphate D-glyceraldehyde-3-phosphate-lyase (glycerone-phosphate-forming), EC 4.1.2.13
   D-fructose-1,6-bisphosphate ⇌ Glyceraldehyde3-phosphate + Glycerone-phosphate  (cytosol)
   Genes: 2776382241 or 2776382629

7. D-glyceraldehyde-3-phosphate aldose-ketose-isomerase, EC 5.3.1.1
   Glyceraldehyde3-phosphate ⇌ Glycerone-phosphate  (cytosol)
   Genes: 2776381350

8. Sedoheptulose 1,7-bisphosphate D-glyceraldehyde-3-phosphate-lyase, EC 4.1.2.13
   Sedoheptulose 1,7-bisphosphate ⇌ Glycerone-phosphate + D-Erythrose4-phosphate  (cytosol)
   Genes: 2776382241 or 2776382629

9. D-Fructose 1-phosphate D-glyceraldehyde-3-phosphate-lyase, EC 4.1.2.13
   D-fructose-1-phosphate ⇌ Glycerone-phosphate + D-Glyceraldehyde  (cytosol)
   Genes: 2776382241 or 2776382629

10. beta-D-fructose-1,6-bisphosphate D-glyceraldehyde-3-phosphate-lyase (glycerone-phosphate-forming), EC 4.1.2.13
   1,6-di-O-phosphonato-beta-D-fructofuranose ⇌ Glyceraldehyde3-phosphate + Glycerone-phosphate  (cytosol)
   Genes: 2776382241 or 2776382629

11. D-glyceraldehyde 3-phosphate:NADP+ oxidoreductase, EC 1.2.1.9
   H2O + NADP + Glyceraldehyde3-phosphate → 2 H+ + NADPH + 3-Phosphoglycerate  (cytosol)
   Genes: 2776383276

12. ATP:3-phospho-D-glycerate 1-phosphotransferase, EC 2.7.2.3
   ATP + 3-Phosphoglycerate ⇌ ADP + 1,3-Bisphospho-D-glycerate  (cytosol)
   Genes: 2776381349

13. D-Glyceraldehyde-3-phosphate:NAD+ oxidoreductase(phosphorylating), EC 1.2.1.12
   Phosphate + NAD + Glyceraldehyde3-phosphate ⇌ H+ + NADH + 1,3-Bisphospho-D-glycerate  (cytosol)
   Genes: 2776381346

14. 2-Phospho-D-glycerate 2,3-phosphomutase, EC 5.4.2.12
   2-Phospho-D-glycerate ⇌ 3-Phosphoglycerate  (cytosol)
   Genes: 2776381347

15. CTP:Sedoheptulose 7-phosphate 1-phosphotransferase, EC 2.7.1.11
   CTP + Sedoheptulose7-phosphate → H+ + CDP + Sedoheptulose 1,7-bisphosphate  (cytosol)
   Genes: 2776382220

16. CTP:D-Tagatose 6-phosphate 1-phosphotransferase, EC 2.7.1.11
   CTP + D-Tagatose 6-phosphate → H+ + CDP + D-Tagatose 1,6-biphosphate  (cytosol)
   Genes: 2776382220

17. CTP:D-fructose-6-phosphate 1-phosphotransferase, EC 2.7.1.11
   CTP + 6-O-phosphonato-beta-D-fructofuranose → H+ + CDP + 1,6-di-O-phosphonato-beta-D-fructofuranose  (cytosol)
   Genes: 2776382220

18. UTP:pyruvate 2-O-phosphotransferase, EC 2.7.1.40
   H+ + UDP + Phosphoenolpyruvate → Pyruvate + UTP  (cytosol)
   Genes: 2776382082

19. UTP:D-fructose-6-phosphate 1-phosphotransferase, EC 2.7.1.11
   UTP + D-fructose-6-phosphate → H+ + UDP + D-fructose-1,6-bisphosphate  (cytosol)
   Genes: 2776382220

20. UTP:Sedoheptulose 7-phosphate 1-phosphotransferase, EC 2.7.1.11
   UTP + Sedoheptulose7-phosphate → H+ + UDP + Sedoheptulose 1,7-bisphosphate  (cytosol)
   Genes: 2776382220

21. UTP:D-Tagatose 6-phosphate 1-phosphotransferase, EC 2.7.1.11
   UTP + D-Tagatose 6-phosphate → H+ + UDP + D-Tagatose 1,6-biphosphate  (cytosol)
   Genes: 2776382220

22. UTP:D-fructose-6-phosphate 1-phosphotransferase, EC 2.7.1.11
   UTP + 6-O-phosphonato-beta-D-fructofuranose → H+ + UDP + 1,6-di-O-phosphonato-beta-D-fructofuranose  (cytosol)
   Genes: 2776382220

23. ITP:pyruvate 2-O-phosphotransferase, EC 2.7.1.40
   H+ + Phosphoenolpyruvate + IDP → Pyruvate + ITP  (cytosol)
   Genes: 2776382082

24. ITP:D-fructose-6-phosphate 1-phosphotransferase, EC 2.7.1.11
   ITP + D-fructose-6-phosphate → H+ + IDP + D-fructose-1,6-bisphosphate  (cytosol)
   Genes: 2776382220

25. ITP:Sedoheptulose 7-phosphate 1-phosphotransferase, EC 2.7.1.11
   ITP + Sedoheptulose7-phosphate → H+ + IDP + Sedoheptulose 1,7-bisphosphate  (cytosol)
   Genes: 2776382220

26. ITP:D-Tagatose 6-phosphate 1-phosphotransferase, EC 2.7.1.11
   ITP + D-Tagatose 6-phosphate → H+ + IDP + D-Tagatose 1,6-biphosphate  (cytosol)
   Genes: 2776382220

27. ITP:D-fructose-6-phosphate 1-phosphotransferase, EC 2.7.1.11
   ITP + 6-O-phosphonato-beta-D-fructofuranose → H+ + IDP + 1,6-di-O-phosphonato-beta-D-fructofuranose  (cytosol)
   Genes: 2776382220

28. dATP:pyruvate 2-O-phosphotransferase, EC 2.7.1.40
   H+ + Phosphoenolpyruvate + dADP → Pyruvate + dATP  (cytosol)
   Genes: 2776382082

29. dGTP:pyruvate 2-O-phosphotransferase, EC 2.7.1.40
   H+ + Phosphoenolpyruvate + dGDP → Pyruvate + dGTP  (cytosol)
   Genes: 2776382082

30. NTP:pyruvate O2-phosphotransferase, EC 2.7.1.40
   H+ + Phosphoenolpyruvate + NDP → Pyruvate + NTP  (cytosol)
   Genes: 2776382082

31. ATP:D-fructose-6-phosphate 1-phosphotransferase, EC 2.7.1.11
   ATP + D-fructose-6-phosphate → H+ + ADP + D-fructose-1,6-bisphosphate  (cytosol)
   Genes: 2776382220

32. diphosphate:D-fructose-6-phosphate 1-phosphotransferase, EC 2.7.1.90
   PPi + D-fructose-6-phosphate → Phosphate + H+ + D-fructose-1,6-bisphosphate  (cytosol)
   Genes: 2776382220

33. ATP:Sedoheptulose 7-phosphate 1-phosphotransferase, EC 2.7.1.11
   ATP + Sedoheptulose7-phosphate → H+ + ADP + Sedoheptulose 1,7-bisphosphate  (cytosol)
   Genes: 2776382220

34. ATP:D-tagatose-6-phosphate 1-phosphotransferase, EC 2.7.1.11
   ATP + D-Tagatose 6-phosphate → H+ + ADP + D-Tagatose 1,6-biphosphate  (cytosol)
   Genes: 2776382220

35. 3-Phospho-D-erythronate hydro-lyase, EC 4.2.1.11
   3-Phospho-D-erythronate ⇌ H2O + Phosphoenol-4-deoxy-3-tetrulosonate  (cytosol)
   Genes: 2776381439

36. diphosphate:beta-D-fructose-6-phosphate 1-phosphotransferase, EC 2.7.1.90
   PPi + 6-O-phosphonato-beta-D-fructofuranose → Phosphate + H+ + 1,6-di-O-phosphonato-beta-D-fructofuranose  (cytosol)
   Genes: 2776382220

37. ATP:D-fructose-6-phosphate 1-phosphotransferase, EC 2.7.1.11
   ATP + 6-O-phosphonato-beta-D-fructofuranose → H+ + ADP + 1,6-di-O-phosphonato-beta-D-fructofuranose  (cytosol)
   Genes: 2776382220

Genes: 2776382082, 2776381439, 2776382220, 2776381350, 2776383276, 2776381346, 2776382241, 2776382629, 2776381349, 2776381347

Subsystem: glycolysis IV (plant cytosol)